A KEGG organism pathway
Organism: Bradyrhizobium quebecense (Prokaryotes > Bacteria > Alphaproteobacteria > Bradyrhizobium)
Projected from a reference pathway through KEGG orthologs, so not all of it need apply to this organism.

## Reaction sequence 1
1. D-Fructose 6-phosphate => D-Glucosamine 6-phosphate. L-Glutamine + D-Fructose 6-phosphate <=> L-Glutamate + D-Glucosamine 6-phosphate (R00768, EC 2.6.1.16). Catalysed by glutamine---fructose-6-phosphate transaminase (isomerizing): glmS (J4P68_0024350), glmS (J4P68_0039195).
2. D-Glucosamine 6-phosphate => alpha-D-Glucosamine 1-phosphate. alpha-D-Glucosamine 1-phosphate <=> D-Glucosamine 6-phosphate (R02060, EC 5.4.2.10). Catalysed by phosphoglucosamine mutase: glmM (J4P68_0026860).
3. alpha-D-Glucosamine 1-phosphate => N-Acetyl-alpha-D-glucosamine 1-phosphate. Acetyl-CoA + alpha-D-Glucosamine 1-phosphate <=> CoA + N-Acetyl-alpha-D-glucosamine 1-phosphate (R05332, EC 2.3.1.157). Catalysed by bifunctional UDP-N-acetylglucosamine pyrophosphorylase / glucosamine-1-phosphate N-acetyltransferase: glmU (J4P68_0039125).
4. N-Acetyl-alpha-D-glucosamine 1-phosphate => UDP-N-acetyl-alpha-D-glucosamine. UTP + N-Acetyl-alpha-D-glucosamine 1-phosphate <=> Diphosphate + UDP-N-acetyl-alpha-D-glucosamine (R00416, EC 2.7.7.23). Catalysed by bifunctional UDP-N-acetylglucosamine pyrophosphorylase / glucosamine-1-phosphate N-acetyltransferase: glmU.
5. UDP-N-acetyl-alpha-D-glucosamine => UDP-N-acetyl-3-(1-carboxyvinyl)-D-glucosamine. Phosphoenolpyruvate + UDP-N-acetyl-alpha-D-glucosamine <=> UDP-N-acetyl-3-(1-carboxyvinyl)-D-glucosamine + Orthophosphate (R00660, EC 2.5.1.7). Catalysed by UDP-N-acetylglucosamine 1-carboxyvinyltransferase: murA (J4P68_0020345).
6. UDP-N-acetyl-3-(1-carboxyvinyl)-D-glucosamine => UDP-N-acetylmuramate. UDP-N-acetylmuramate + NAD+ <=> UDP-N-acetyl-3-(1-carboxyvinyl)-D-glucosamine + NADH + H+ (R03191, EC 1.3.1.98). Catalysed by UDP-N-acetylmuramate dehydrogenase: murB (J4P68_0008565). Alternatively: UDP-N-acetylmuramate + NADP+ <=> UDP-N-acetyl-3-(1-carboxyvinyl)-D-glucosamine + NADPH + H+ (R03192, EC 1.3.1.98). Catalysed by UDP-N-acetylmuramate dehydrogenase: murB.

## Reaction sequence 2
1. Sedoheptulose 7-phosphate <=> D-glycero-beta-D-manno-Heptose 7-phosphate (R05645, EC 5.3.1.28). Catalysed by D-sedoheptulose 7-phosphate isomerase: J4P68_0034330.
2. D-glycero-beta-D-manno-Heptose 7-phosphate => D-glycero-beta-D-manno-Heptose 1,7-bisphosphate. ATP + D-glycero-beta-D-manno-Heptose 7-phosphate <=> ADP + D-glycero-beta-D-manno-Heptose 1,7-bisphosphate (R05646, EC 2.7.1.167). Catalysed by D-beta-D-heptose 7-phosphate kinase / D-beta-D-heptose 1-phosphate adenosyltransferase: rfaE1 (J4P68_0006470).
3. D-glycero-beta-D-manno-Heptose 1,7-bisphosphate => D-glycero-beta-D-manno-Heptose 1-phosphate. D-glycero-beta-D-manno-Heptose 1,7-bisphosphate + H2O <=> D-glycero-beta-D-manno-Heptose 1-phosphate + Orthophosphate (R05647, EC 3.1.3.82). Catalysed by D-glycero-D-manno-heptose 1,7-bisphosphate phosphatase: J4P68_0006695.
4. D-glycero-beta-D-manno-Heptose 1-phosphate => ADP-D-glycero-beta-D-manno-heptose. ATP + D-glycero-beta-D-manno-Heptose 1-phosphate <=> Diphosphate + ADP-D-glycero-beta-D-manno-heptose (R05644, EC 2.7.7.70). Catalysed by D-beta-D-heptose 7-phosphate kinase / D-beta-D-heptose 1-phosphate adenosyltransferase: rfaE1.
5. ADP-D-glycero-beta-D-manno-heptose <=> ADP-L-glycero-beta-D-manno-heptose (R05176, EC 5.1.3.20). Catalysed by ADP-L-glycero-D-manno-heptose 6-epimerase: rfaD (J4P68_0006475).

## Reaction sequence 3
1. UDP-N-acetyl-alpha-D-glucosamine => UDP-N-acetyl-2-amino-2-deoxy-D-glucuronate. UDP-N-acetyl-alpha-D-glucosamine + 2 NAD+ + H2O <=> UDP-N-acetyl-2-amino-2-deoxy-D-glucuronate + 2 NADH + 2 H+ (R00421, EC 1.1.1.136). Catalysed by UDP-N-acetyl-D-glucosamine dehydrogenase: J4P68_0006720.
2. UDP-N-acetyl-2-amino-2-deoxy-D-glucuronate => UDP-2-acetamido-2-deoxy-alpha-D-ribo-hex-3-uluronate. UDP-N-acetyl-2-amino-2-deoxy-D-glucuronate + NAD+ <=> UDP-2-acetamido-2-deoxy-alpha-D-ribo-hex-3-uluronate + NADH + H+ (R10140, EC 1.1.1.335). Catalysed by UDP-N-acetyl-2-amino-2-deoxyglucuronate dehydrogenase: J4P68_0006830; UDP-N-acetyl-2-amino-2-deoxyglucuronate dehydrogenase: J4P68_0000015, J4P68_0006710.
3. UDP-2-acetamido-2-deoxy-alpha-D-ribo-hex-3-uluronate => UDP-2-acetamido-3-amino-2,3-dideoxy-alpha-D-glucuronate. UDP-2-acetamido-2-deoxy-alpha-D-ribo-hex-3-uluronate + L-Glutamate <=> UDP-2-acetamido-3-amino-2,3-dideoxy-alpha-D-glucuronate + 2-Oxoglutarate (R10141, EC 2.6.1.98). Catalysed by UDP-2-acetamido-2-deoxy-ribo-hexuluronate aminotransferase: J4P68_0006425.
4. UDP-2-acetamido-3-amino-2,3-dideoxy-alpha-D-glucuronate => UDP-2,3-diacetamido-2,3-dideoxy-alpha-D-glucuronate. Acetyl-CoA + UDP-2-acetamido-3-amino-2,3-dideoxy-alpha-D-glucuronate <=> CoA + UDP-2,3-diacetamido-2,3-dideoxy-alpha-D-glucuronate (R10100, EC 2.3.1.201). Catalysed by UDP-2-acetamido-3-amino-2,3-dideoxy-glucuronate N-acetyltransferase: J4P68_0006825.
5. UDP-2,3-diacetamido-2,3-dideoxy-alpha-D-glucuronate <=> UDP-2,3-diacetamido-2,3-dideoxy-alpha-D-mannuronate (R09600, EC 5.1.3.23). Catalysed by UDP-GlcNAc3NAcA epimerase: wecB (J4P68_0006725).

## Reaction sequence 4
1. D-Glucose 1-phosphate => dTDP-glucose. dTTP + D-Glucose 1-phosphate <=> Diphosphate + dTDP-glucose (R02328, EC 2.7.7.24). Catalysed by glucose-1-phosphate thymidylyltransferase: rfbA (J4P68_0032925).
2. dTDP-glucose => dTDP-4-oxo-6-deoxy-D-glucose. dTDP-glucose <=> dTDP-4-oxo-6-deoxy-D-glucose + H2O (R06513, EC 4.2.1.46). Catalysed by dTDP-glucose 4,6-dehydratase: rfbB (J4P68_0032920).
3. dTDP-4-oxo-6-deoxy-D-glucose <=> dTDP-4-dehydro-beta-L-rhamnose (R06514, EC 5.1.3.13). Catalysed by dTDP-4-dehydrorhamnose 3,5-epimerase: rfbC (J4P68_0032930), rfbC (J4P68_0034310).
4. dTDP-4-dehydro-beta-L-rhamnose => dTDP-L-rhamnose. dTDP-L-rhamnose + NADP+ <=> dTDP-4-dehydro-beta-L-rhamnose + NADPH + H+ (R02777, EC 1.1.1.133). Catalysed by dTDP-4-dehydrorhamnose reductase: rfbD (J4P68_0032935).

## Reaction sequence 5
1. alpha-D-Glucose => alpha-D-Glucose 6-phosphate. Polyphosphate + alpha-D-Glucose <=> Polyphosphate + alpha-D-Glucose 6-phosphate (R02189, EC 2.7.1.63). Catalysed by polyphosphate glucokinase: J4P68_0037780.
2. alpha-D-Glucose 6-phosphate => D-Glucose 1-phosphate. D-Glucose 1-phosphate <=> alpha-D-Glucose 6-phosphate (R00959, EC 5.4.2.2). Catalysed by phosphoglucomutase: pgm (J4P68_0010650); phosphomannomutase / phosphoglucomutase: J4P68_0016705.
3. D-Glucose 1-phosphate => UDP-glucose. UTP + D-Glucose 1-phosphate <=> Diphosphate + UDP-glucose (R00289, EC 2.7.7.9). Catalysed by UTP--glucose-1-phosphate uridylyltransferase: galU (J4P68_0023710).

## Reaction sequence 6
1. D-Fructose 6-phosphate <=> D-Mannose 6-phosphate. D-Mannose 6-phosphate <=> D-Fructose 6-phosphate (R00772, EC 5.3.1.8). Catalysed by mannose-1-phosphate guanylyltransferase / mannose-6-phosphate isomerase: J4P68_0006435.
2. D-Mannose 6-phosphate <=> D-Mannose 1-phosphate (R01818, EC 5.4.2.8). Catalysed by phosphomannomutase / phosphoglucomutase: J4P68_0016705.
3. D-Mannose 1-phosphate => GDP-mannose. GTP + D-Mannose 1-phosphate <=> Diphosphate + GDP-mannose (R00885, EC 2.7.7.13). Catalysed by mannose-1-phosphate guanylyltransferase / mannose-6-phosphate isomerase: J4P68_0006435.

## Reaction sequence 7
1. GDP-mannose => GDP-4-dehydro-6-deoxy-D-mannose. GDP-mannose <=> GDP-4-dehydro-6-deoxy-D-mannose + H2O (R00888, EC 4.2.1.47). Catalysed by GDPmannose 4,6-dehydratase: gmd (J4P68_0006640), gmd (J4P68_0024340).
2. GDP-4-dehydro-6-deoxy-D-mannose => GDP-L-fucose. GDP-L-fucose + NADP+ <=> GDP-4-dehydro-6-deoxy-D-mannose + NADPH + H+ (R05692, EC 1.1.1.271). Catalysed by GDP-L-fucose synthase: J4P68_0006635, J4P68_0024335.

## Reaction sequence 8
1. UDP-glucose => UDP-glucuronate. UDP-glucose + H2O + 2 NAD+ <=> UDP-glucuronate + 2 NADH + 2 H+ (R00286, EC 1.1.1.22). Catalysed by UDPglucose 6-dehydrogenase: J4P68_0032940.
2. UDP-glucuronate <=> UDP-D-galacturonate (R01385, EC 5.1.3.6). Catalysed by UDP-glucuronate 4-epimerase: J4P68_0032715.

## Reaction sequence 9 (genes listed for only part of it)
1. D-Ribulose 5-phosphate => D-Arabinose 5-phosphate. D-Arabinose 5-phosphate <=> D-Ribulose 5-phosphate (R01530, EC 5.3.1.13). Catalysed by arabinose-5-phosphate isomerase: J4P68_0012985.
2. D-Arabinose 5-phosphate => 3-Deoxy-D-manno-octulosonate 8-phosphate. 3-Deoxy-D-manno-octulosonate 8-phosphate + Orthophosphate <=> Phosphoenolpyruvate + D-Arabinose 5-phosphate + H2O (R03254, EC 2.5.1.55). Catalysed by 2-dehydro-3-deoxyphosphooctonate aldolase (KDO 8-P synthase): kdsA (J4P68_0000620).
3. 3-Deoxy-D-manno-octulosonate 8-phosphate => 3-Deoxy-D-manno-octulosonate. Reaction R03350. No gene is listed for this step.
4. 3-Deoxy-D-manno-octulosonate => CMP-3-deoxy-D-manno-octulosonate. CTP + 3-Deoxy-D-manno-octulosonate <=> Diphosphate + CMP-3-deoxy-D-manno-octulosonate (R03351, EC 2.7.7.38). Catalysed by 3-deoxy-manno-octulosonate cytidylyltransferase (CMP-KDO synthetase): J4P68_0023215.

## Reaction sequence 10 (genes listed for only part of it)
1. Sedoheptulose 7-phosphate <=> D-glycero-alpha-D-manno-Heptose 7-phosphate (R09769, EC 5.3.1.28). Catalysed by D-sedoheptulose 7-phosphate isomerase: J4P68_0034330.
2. D-glycero-alpha-D-manno-Heptose 7-phosphate => D-glycero-alpha-D-manno-Heptose 1,7-bisphosphate. D-glycero-alpha-D-manno-Heptose 7-phosphate + ATP <=> D-glycero-alpha-D-manno-Heptose 1,7-bisphosphate + ADP (R09770, EC 2.7.1.168). Catalysed by D-glycero-alpha-D-manno-heptose-7-phosphate kinase: J4P68_0034315.
3. D-glycero-alpha-D-manno-Heptose 1,7-bisphosphate => D-glycero-alpha-D-manno-Heptose 1-phosphate. D-glycero-alpha-D-manno-Heptose 1,7-bisphosphate + H2O <=> D-glycero-alpha-D-manno-Heptose 1-phosphate + Orthophosphate (R09771, EC 3.1.3.83). Catalysed by D-glycero-D-manno-heptose 1,7-bisphosphate phosphatase: J4P68_0006695.
4. D-glycero-alpha-D-manno-Heptose 1-phosphate => GDP-D-glycero-alpha-D-manno-heptose. Reaction R09772. No gene is listed for this step.

## Reaction sequence 11 (genes listed for only part of it)
1. 1,6-Anhydro-N-acetyl-beta-muramate => N-Acetylmuramic acid 6-phosphate. ATP + 1,6-Anhydro-N-acetyl-beta-muramate + H2O <=> ADP + N-Acetylmuramic acid 6-phosphate (R12755, EC 2.7.1.170). Catalysed by anhydro-N-acetylmuramic acid kinase: J4P68_0038160.
2. N-Acetylmuramic acid 6-phosphate => N-Acetylmuramate. Reaction R11785. No gene is listed for this step.
3. N-Acetylmuramate => N-Acetylmuramic acid alpha-1-phosphate. N-Acetylmuramate + ATP <=> N-Acetylmuramic acid alpha-1-phosphate + ADP (R11024, EC 2.7.1.221). Catalysed by N-acetylmuramate 1-kinase: tsaE (J4P68_0019990).
4. N-Acetylmuramic acid alpha-1-phosphate => UDP-N-acetylmuramate. N-Acetylmuramic acid alpha-1-phosphate + UTP <=> UDP-N-acetylmuramate + Diphosphate (R11025, EC 2.7.7.99). Catalysed by N-acetyl-alpha-D-muramate 1-phosphate uridylyltransferase: J4P68_0019980.

## Further reactions
  UDP-glucuronate => UDP-D-xylose. UDP-glucuronate <=> UDP-D-xylose + CO2 (R01384, EC 4.1.1.35). Catalysed by UDP-glucuronate decarboxylase: J4P68_0034390.
  UDP-glucose <=> UDP-alpha-D-galactose (R00291, EC 5.1.3.2). Catalysed by UDP-glucose 4-epimerase: galE (J4P68_0006490), J4P68_0006875, galE (J4P68_0032980).
  D-Glucose 1-phosphate => ADP-glucose. ATP + D-Glucose 1-phosphate <=> Diphosphate + ADP-glucose (R00948, EC 2.7.7.27). Catalysed by glucose-1-phosphate adenylyltransferase: glgC (J4P68_0029745).
  GDP-mannose => GDP-D-mannuronate. GDP-mannose + H2O + 2 NAD+ <=> GDP-D-mannuronate + 2 NADH + 2 H+ (R00880, EC 1.1.1.132). Catalysed by GDP-mannose 6-dehydrogenase: J4P68_0032835.
  GDP-mannose <=> GDP-L-galactose (R00889, EC 5.1.3.18). Catalysed by GDP-D-mannose 3', 5'-epimerase: J4P68_0034375.
  GDP-mannose <=> GDP-L-gulose (R07672, EC 5.1.3.18). Catalysed by GDP-D-mannose 3', 5'-epimerase: J4P68_0034375.
  alpha-D-Glucose 6-phosphate <=> D-Fructose 6-phosphate (R13199, EC 5.3.1.9). Catalysed by transaldolase / glucose-6-phosphate isomerase: J4P68_0009440.
  N-Acetyl-D-glucosamine => N-Acetyl-alpha-D-glucosamine 1-phosphate. N-Acetyl-D-glucosamine + ATP <=> N-Acetyl-alpha-D-glucosamine 1-phosphate + ADP (R08968, EC 2.7.1.162, 2.7.1.-). Catalysed by N-acetylmuramate 1-kinase: tsaE.
  D-Fructose => D-Fructose 6-phosphate. ATP + D-Fructose <=> ADP + D-Fructose 6-phosphate (R00760, EC 2.7.1.4). Catalysed by fructokinase: J4P68_0010855.

The pathway described above: Biosynthesis of nucleotide sugars - Bradyrhizobium quebecense
KEGG pathway bqb01250
Class: Pathway map

## Modules complete in this genome
  ADP-LDmanHep biosynthesis, sedoheptulose-7P => ADP-LDmanHep (M00064)
  UDP-Glc biosynthesis, Glc => UDP-Glc (M00549)
  dTDP-L-Rha biosynthesis, Glc-1P => dTDP-L-Rha (M00793)
  UDP-GlcNAc biosynthesis, prokaryotes, Fru-6P => UDP-GlcNAc (M00909)
  UDP-MurNAc biosynthesis, Fru-6P => UDP-MurNAc (M00995)
  GDP-L-Fuc biosynthesis, GDP-Man => GDP-L-Fuc (M01016)
  UDP-GlcA/GalA biosynthesis, UDP-Glc => UDP-GlcA => UDP-GalA (M00999)
  UDP-ManNAc3NAcA biosynthesis, UDP-GlcNAc => UDP-ManNAc3NAcA (M01035)
  GDP-Man biosynthesis, Fru-6P => GDP-Man (M01000)
